Pathway: Xylene degradation - Listeria monocytogenes WSLC1001 (serotype 1/2a)
KEGG pathway lmow00622
Organism: Listeria monocytogenes WSLC1001 (serotype 1/2a) (Prokaryotes > Bacteria > Bacilli > Listeria)
Genes are placed on KEGG's reference pathway by orthology. The organism may not use every step.
Class: Metabolism > Xenobiotics biodegradation and metabolism

[Reactions]
- 4-Methylcatechol => 2-Hydroxy-5-methyl-cis,cis-muconic semialdehyde. 4-Methylcatechol + Oxygen <=> 2-Hydroxy-5-methyl-cis,cis-muconic semialdehyde (R05295, EC 1.13.11.2). Catalysed by catechol 2,3-dioxygenase: AX10_11765.
- 2-Hydroxy-5-methyl-cis,cis-muconate <=> 2-Oxo-5-methyl-cis-muconate (R05389, EC 5.3.2.6). Catalysed by 4-oxalocrotonate tautomerase: AX10_06895.
- 2,3-Dihydroxytoluene => 2-Hydroxy-6-keto-2,4-heptadienoate. 2,3-Dihydroxytoluene + Oxygen <=> 2-Hydroxy-6-keto-2,4-heptadienoate (R04089, EC 1.13.11.2). Catalysed by catechol 2,3-dioxygenase: AX10_11765.
